Path2Models BMID000000141568: Dioxin degradation
Organism: Gluconacetobacter diazotrophicus (strain ATCC 49037 / DSM 5601 / PAl5)
5 reactions and 11 genes.
The model assigns no subsystems; reactions are grouped by the KEGG pathway of their KEGG reaction, so a group may be only a fragment of its pathway. Arrows are two-way because the pipeline did not curate directions.

1. acetaldehyde:NAD+ oxidoreductase (CoA-acetylating) (MNXR353_i), EC 1.2.1.10
   H(+) + NADH(2-) + acetyl-CoA(4-) ⇌ CoA + acetaldehyde + NAD(+)  (intracellular)
   Genes: MetaCyc_GJPS_317_MONOMER or MetaCyc_GJPS_467_MONOMER or MetaCyc_GJPS_647_MONOMER or MetaCyc_GJPS_827_MONOMER or MetaCyc_GJPS_1309_MONOMER or MetaCyc_GJPS_1553_MONOMER or MetaCyc_GJPS_3340_MONOMER

2. 4-hydroxy-2-oxopentanoate pyruvate-lyase (acetaldehyde-forming) (MNXR2997_i), EC 4.1.3.39
   pyruvate + acetaldehyde ⇌ 4-hydroxy-2-oxopentanoate  (intracellular)

3. R02601 (MNXR3976_i), EC 4.2.1.-, 4.2.1.80
   H2O + 2-Hydroxy-2,4-pentadienoate ⇌ 4-hydroxy-2-oxopentanoate  (intracellular)
   Genes: GDI_2732 or MetaCyc_GJPS_1217_MONOMER or MetaCyc_GJPS_2773_MONOMER

4. R03966 (MNXR59574_i), EC 5.3.2.-, 5.3.2.6
   (3E)-2-oxohex-3-enedioate ⇌ (3E)-2-oxohex-3-enedioate  (intracellular)
   Genes: GDI_0657

5. 4-Oxalocrotonate carboxy-lyase (MNXR59375_i), EC 4.1.1.77
   H(+) + (3E)-2-oxohex-3-enedioate ⇌ CO(2) + 2-Hydroxy-2,4-pentadienoate  (intracellular)
   Genes: MetaCyc_GJPS_2773_MONOMER

Genes: GDI_2732, MetaCyc_GJPS_1217_MONOMER, MetaCyc_GJPS_2773_MONOMER, GDI_0657, MetaCyc_GJPS_317_MONOMER, MetaCyc_GJPS_467_MONOMER, MetaCyc_GJPS_647_MONOMER, MetaCyc_GJPS_827_MONOMER, MetaCyc_GJPS_1309_MONOMER, MetaCyc_GJPS_1553_MONOMER, MetaCyc_GJPS_3340_MONOMER